One subsystem of CP073105 (sDiegoMart/coralme), a genome-scale metabolic model of an organism or community that the file does not name: 3 reactions and 4 genes.
The model file names no subsystems; reactions are grouped by the subsystem or pathway that their identifiers have in BiGG, VMH, KEGG or MetaCyc, so a group may be only a fragment of its pathway.

reaction | equation | compartment | EC | gene rule | PMID
Fatty acid  CoA ligase  hexadecanoate | ATP + CoA + Hexadecanoate (n-C16:0) → AMP + Diphosphate + Palmitoyl-CoA (n-C16:0CoA) | cytosol | 6.2.1.3, 6.2.1.- | G_PA14_21370 or G_PA14_21340 or G_PA14_31470 or G_PA14_13110 | -
Fatty acid  CoA ligase  hexadecenoate | ATP + CoA + Hexadecenoate (n-C16:1) → AMP + Diphosphate + Hexadecenoyl-CoA (n-C16:1CoA) | cytosol | 6.2.1.-, 6.2.1.3 | G_PA14_21370 or G_PA14_21340 or G_PA14_31470 or G_PA14_13110 | -
Fatty acid  CoA ligase  octadecenoate | ATP + CoA + Octadecenoate (n-C18:1) → AMP + Diphosphate + Octadecenoyl-CoA (n-C18:1CoA) | cytosol | 6.2.1.-, 6.2.1.3 | G_PA14_21370 or G_PA14_21340 or G_PA14_31470 or G_PA14_13110 | -

Subsystem: Fatty acid activation